1262792.0 (lanl/friendlyNets): Glycine, serine and threonine metabolism
Organism: Clostridium sp. CAG:299
18 reactions and 25 genes.
The model file names no subsystems; reactions are grouped by the subsystem or pathway that their identifiers have in BiGG, VMH, KEGG or MetaCyc, so a group may be only a fragment of its pathway.

- ATP + L-Aspartate <=> 4-Phospho-L-aspartate + ADP in the cytosol. ATP:L-aspartate 4-phosphotransferase (EC 2.7.2.4), encoded by CDD44341.1 or CDD44892.1.
- NADPH + H+ + 4-Phospho-L-aspartate => NADP + Phosphate + L-Aspartate4-semialdehyde in the cytosol. L-Aspartate-4-semialdehyde:NADP+ oxidoreductase (phosphorylating) (EC 1.2.1.11), encoded by CDD39440.1.
- L-Homoserine + NAD <=> NADH + H+ + L-Aspartate4-semialdehyde in the cytosol. L-Homoserine:NAD+ oxidoreductase (EC 1.1.1.3), encoded by CDD44339.1.
- NADP + L-Homoserine <=> NADPH + H+ + L-Aspartate4-semialdehyde in the cytosol. L-Homoserine:NADP+ oxidoreductase (EC 1.1.1.3), encoded by CDD44339.1.
- Glycerate + ATP => 3-Phosphoglycerate + ADP + H+ in the cytosol. ATP:(R)-glycerate 3-phosphotransferase (EC 2.7.1.31), encoded by CDD44285.1.
- NAD + 3-Phosphoglycerate <=> 3-Phosphonooxypyruvate + NADH + H+ in the cytosol. 3-Phospho-D-glycerate:NAD+ 2-oxidoreductase (EC 1.1.1.95), encoded by CDD42505.1 or CDD38538.1 or CDD44350.1 or CDD44819.1 or CDD45281.1 or CDD44159.1 or CDD43998.1 or CDD39193.1.
- 2-Oxoglutarate + phosphoserine <=> L-Glutamate + 3-Phosphonooxypyruvate in the cytosol. 3-Phosphoserine:2-oxoglutarate aminotransferase (EC 2.6.1.52), encoded by CDD39192.1.
- ATP + L-Homoserine => O-Phospho-L-homoserine + ADP + H+ in the cytosol. ATP:L-homoserine O-phosphotransferase (EC 2.7.1.39), encoded by CDD44950.1.
- H2O + O-Phospho-L-homoserine => Phosphate + L-Threonine in the cytosol. O-phospho-L-homoserine phosphate-lyase (adding water;L-threonine-forming) (EC 4.2.3.1, 4.2.99.2), encoded by CDD41571.1.
- L-Threonine => 2-Oxobutyrate + NH3 in the cytosol. L-threonine ammonia-lyase (2-oxobutanoate-forming) (EC 4.3.1.19), encoded by CDD40533.1 or CDD40530.1.
- L-Threonine <=> Glycine + Acetaldehyde in the cytosol. L-threonine acetaldehyde-lyase (glycine-forming) (EC 4.1.2.5), encoded by CDD43944.1.
- Lipoylprotein + Glycine + H+ => S-Aminomethyldihydrolipoylprotein + CO2 in the cytosol. glycine:lipoylprotein oxidoreductase (decarboxylating and acceptor-aminomethylating) (EC 1.4.4.2), encoded by CDD38365.1 or CDD38366.1.
- L-Allothreonine <=> Glycine + Acetaldehyde in the cytosol. L-Allothreonine acetaldehyde-lyase (EC 4.1.2.48, 4.1.2.49, 4.1.2.5), encoded by CDD43944.1.
- phosphoserine + H2O => Phosphate + L-Serine in the cytosol. O-phospho-L-serine phosphohydrolase (EC 3.1.3.3), encoded by CDD44950.1.
- L-Serine => Pyruvate + NH3 in the cytosol. L-serine ammonia-lyase (EC 4.2.1.13, 4.3.1.17, 4.3.1.19), encoded by CDD40533.1 or CDD40530.1.
- L-Serine + Homocysteine => H2O + (2R)-2-azaniumyl-4-{[(2R)-2-azaniumyl-2-carboxylatoethyl]sulfanyl}butanoate in the cytosol. L-serine hydro-lyase (adding homocysteine; L-cystathionine-forming) (EC 4.2.1.22), no gene assigned.
- D-Serine => NH3 + Pyruvate in the cytosol. D-serine ammonia-lyase (EC 4.3.1.18), encoded by CDD43179.1.
- Choline + NAD <=> Betaine aldehyde + NADH + H+ in the cytosol. choline dehydrogenase (EC 1.1.1.1), encoded by CDD44619.1 or CDD44620.1 or CDD45451.1.

Genes: CDD40533.1, CDD40530.1, CDD44341.1, CDD44892.1, CDD44285.1, CDD44339.1, CDD39440.1, CDD44950.1, CDD41571.1, CDD38365.1, CDD38366.1, CDD42505.1, CDD38538.1, CDD44350.1, CDD44819.1, CDD45281.1, CDD44159.1, CDD43998.1, CDD39193.1, CDD43179.1, CDD43944.1, CDD44619.1, CDD44620.1, CDD45451.1, CDD39192.1